A KEGG organism pathway
Organism: Thermosulfurimonas marina (Prokaryotes > Bacteria > Thermodesulfobacteriota > Thermosulfurimonas)
Derived from the reference map by orthology, which does not show that the pathway is active here.

[Reaction sequence 1]
(1) IMP => Xanthosine 5'-phosphate. IMP + NAD+ + H2O <=> Xanthosine 5'-phosphate + NADH + H+ (R01130, EC 1.1.1.205). Catalysed by IMP dehydrogenase: guaB (FVE67_08865).
(2) Xanthosine 5'-phosphate => GMP. ATP + Xanthosine 5'-phosphate + Ammonia <=> AMP + Diphosphate + GMP (R01230, EC 6.3.5.2). Catalysed by GMP synthase (glutamine-hydrolysing): guaA (FVE67_08075). Alternatively: ATP + Xanthosine 5'-phosphate + L-Glutamine + H2O <=> AMP + Diphosphate + GMP + L-Glutamate (R01231, EC 6.3.5.2). Catalysed by GMP synthase (glutamine-hydrolysing): guaA.
(3) GMP <=> GDP. ATP + GMP <=> ADP + GDP (R00332, EC 2.7.4.8). Catalysed by guanylate kinase: FVE67_07400.
(4) GDP <=> GTP. ATP + GDP <=> ADP + GTP (R00330, EC 2.7.4.6). Catalysed by nucleoside-diphosphate kinase: FVE67_00890.

[Reaction sequence 2]
(1) UMP <=> UDP. ATP + UMP <=> ADP + UDP (R00158, EC 2.7.4.22). Catalysed by uridylate kinase: FVE67_00435.
(2) UDP <=> UTP. ATP + UDP <=> ADP + UTP (R00156, EC 2.7.4.6). Catalysed by nucleoside-diphosphate kinase: FVE67_00890.
(3) UTP => CTP. ATP + UTP + Ammonia <=> ADP + Orthophosphate + CTP (R00571, EC 6.3.4.2). Catalysed by CTP synthase: FVE67_05015. Alternatively: ATP + UTP + L-Glutamine + H2O <=> ADP + Orthophosphate + CTP + L-Glutamate (R00573, EC 6.3.4.2). Catalysed by CTP synthase: FVE67_05015.
(4) CTP <=> CDP. ATP + CDP <=> ADP + CTP (R00570, EC 2.7.4.6). Catalysed by nucleoside-diphosphate kinase: FVE67_00890.

[Reaction sequence 3]
(1) IMP => N6-(1,2-Dicarboxyethyl)-AMP. GTP + IMP + L-Aspartate <=> GDP + Orthophosphate + N6-(1,2-Dicarboxyethyl)-AMP (R01135, EC 6.3.4.4). Catalysed by adenylosuccinate synthase: FVE67_01050.
(2) N6-(1,2-Dicarboxyethyl)-AMP => AMP. N6-(1,2-Dicarboxyethyl)-AMP <=> Fumarate + AMP (R01083, EC 4.3.2.2). Catalysed by adenylosuccinate lyase: FVE67_00705.
(3) AMP <=> ADP. ATP + AMP <=> 2 ADP (R00127, EC 2.7.4.3). Catalysed by adenylate kinase: FVE67_02425, FVE67_04145.
(4) ADP <=> ATP. ATP + NDP <=> ADP + Nucleoside triphosphate (R00331, EC 2.7.4.6). Catalysed by nucleoside-diphosphate kinase: FVE67_00890.

[Reaction sequence 4]
(1) ADP => dADP. dADP + Thioredoxin disulfide + H2O <=> Thioredoxin + ADP (R02017, EC 1.17.4.1). Catalysed by ribonucleoside-diphosphate reductase alpha chain: FVE67_01985.
(2) dADP <=> dATP. ATP + dADP <=> ADP + dATP (R01137, EC 2.7.4.6). Catalysed by nucleoside-diphosphate kinase: FVE67_00890.
(3) New starting compound: GDP => dGDP. dGDP + Thioredoxin disulfide + H2O <=> GDP + Thioredoxin (R02019, EC 1.17.4.1). Catalysed by ribonucleoside-diphosphate reductase alpha chain: FVE67_01985.
(4) dGDP <=> dGTP. ATP + dGDP <=> ADP + dGTP (R01857, EC 2.7.4.6). Catalysed by nucleoside-diphosphate kinase: FVE67_00890.
(5) New starting compound: CDP => dCDP. dCDP + Thioredoxin disulfide + H2O <=> Thioredoxin + CDP (R02024, EC 1.17.4.1). Catalysed by ribonucleoside-diphosphate reductase alpha chain: FVE67_01985.
(6) dCDP <=> dCTP. ATP + dCDP <=> ADP + dCTP (R02326, EC 2.7.4.6). Catalysed by nucleoside-diphosphate kinase: FVE67_00890.
(7) New starting compound: UDP <=> dUDP. dUDP + Thioredoxin disulfide + H2O <=> Thioredoxin + UDP (R02018, EC 1.17.4.1). Catalysed by ribonucleoside-diphosphate reductase alpha chain: FVE67_01985.
(8) dUDP <=> dUTP. ATP + dUDP <=> ADP + dUTP (R02331, EC 2.7.4.6). Catalysed by nucleoside-diphosphate kinase: FVE67_00890.

[Reaction sequence 5]
(1) UDP <=> dUDP. Reaction R02018 (FVE67_01985), as in step 7 of reaction sequence 4.
(2) dUDP <=> dUTP. Reaction R02331 (FVE67_00890), as in step 8 of reaction sequence 4.
(3) dUTP => dUMP. dUTP + H2O <=> dUMP + Diphosphate (R02100, EC 3.6.1.23). Catalysed by dUTP diphosphatase: dut (FVE67_06655).
(4) dUMP => dTMP. 5,10-Methylenetetrahydrofolate + dUMP + NADPH + H+ <=> Tetrahydrofolate + dTMP + NADP+ (R06613, EC 2.1.1.148). Catalysed by thymidylate synthase (FAD): FVE67_06660.
(5) dTMP => dTDP. ATP + dTMP <=> ADP + dTDP (R02094, EC 2.7.4.9). Catalysed by dTMP kinase: tmk (FVE67_03920).
(6) dTDP <=> dTTP. ATP + dTDP <=> ADP + dTTP (R02093, EC 2.7.4.6). Catalysed by nucleoside-diphosphate kinase: FVE67_00890.

[Reaction sequence 6 (genes listed for only part of it)]
(1) GMP => Guanosine. GMP + H2O <=> Guanosine + Orthophosphate (R01227, EC 3.1.3.5). Catalysed by 5'/3'-nucleotidase: surE (FVE67_05840).
(2) Guanosine <=> Guanine. Guanosine + Orthophosphate <=> Guanine + alpha-D-Ribose 1-phosphate (R02147, EC 2.4.2.1). Catalysed by purine-nucleoside phosphorylase: FVE67_06090.
(3) Guanine => Xanthine. Reaction R01676. No gene is listed for this step.
(4) Xanthine => Urate. Reaction R02103 or R02107. No gene is listed for this step.

[Further reactions]
- IMP => Inosine. IMP + H2O <=> Inosine + Orthophosphate (R01126, EC 3.1.3.5). Catalysed by 5'/3'-nucleotidase: surE.
- AMP => Adenosine. AMP + H2O <=> Adenosine + Orthophosphate (R00183, EC 3.1.3.5). Catalysed by 5'/3'-nucleotidase: surE.
- Inosine <=> Hypoxanthine. Inosine + Orthophosphate <=> Hypoxanthine + alpha-D-Ribose 1-phosphate (R01863, EC 2.4.2.1). Catalysed by purine-nucleoside phosphorylase: FVE67_06090.
- Hypoxanthine => IMP. IMP + Diphosphate <=> Hypoxanthine + 5-Phospho-alpha-D-ribose 1-diphosphate (R01132, EC 2.4.2.8). Catalysed by hypoxanthine phosphoribosyltransferase: hpt (FVE67_04725).
- dGTP => Deoxyguanosine. dGTP + H2O <=> Deoxyguanosine + Triphosphate (R01856, EC 3.1.5.1). Catalysed by dGTPase: FVE67_07630.
- dGMP => Deoxyguanosine. dGMP + H2O <=> Deoxyguanosine + Orthophosphate (R01968, EC 3.1.3.5). Catalysed by 5'/3'-nucleotidase: surE.
- Deoxyguanosine <=> Guanine. Deoxyguanosine + Orthophosphate <=> Guanine + 2-Deoxy-D-ribose 1-phosphate (R01969, EC 2.4.2.1). Catalysed by purine-nucleoside phosphorylase: FVE67_06090.
- Guanine => GMP. GMP + Diphosphate <=> Guanine + 5-Phospho-alpha-D-ribose 1-diphosphate (R01229, EC 2.4.2.8). Catalysed by hypoxanthine phosphoribosyltransferase: hpt.
- dGMP <=> dGDP. ATP + dGMP <=> ADP + dGDP (R02090, EC 2.7.4.8). Catalysed by guanylate kinase: FVE67_07400.
- Uracil => UMP. UMP + Diphosphate <=> Uracil + 5-Phospho-alpha-D-ribose 1-diphosphate (R00966, EC 2.4.2.9). Catalysed by pyrimidine operon attenuation protein / uracil phosphoribosyltransferase: pyrR (FVE67_03510).
- UMP => Uridine. UMP + H2O <=> Uridine + Orthophosphate (R00963, EC 3.1.3.5). Catalysed by 5'/3'-nucleotidase: surE.
- CMP => Cytidine. CMP + H2O <=> Cytidine + Orthophosphate (R00511, EC 3.1.3.5). Catalysed by 5'/3'-nucleotidase: surE.
- CMP <=> CDP. ATP + CMP <=> ADP + CDP (R00512, EC 2.7.4.25). Catalysed by CMP/dCMP kinase: FVE67_08845.
- dUMP => dUDP. ATP + dUMP <=> ADP + dUDP (R02098, EC 2.7.4.9). Catalysed by dTMP kinase: tmk.
- dUMP => Deoxyuridine. dUMP + H2O <=> Deoxyuridine + Orthophosphate (R02102, EC 3.1.3.5). Catalysed by 5'/3'-nucleotidase: surE.
- dCMP => Deoxycytidine. dCMP + H2O <=> Deoxycytidine + Orthophosphate (R01664, EC 3.1.3.5). Catalysed by 5'/3'-nucleotidase: surE.
- dCMP <=> dCDP. ATP + dCMP <=> ADP + dCDP (R01665, EC 2.7.4.25). Catalysed by CMP/dCMP kinase: FVE67_08845.
- dTMP => Thymidine. dTMP + H2O <=> Thymidine + Orthophosphate (R01569, EC 3.1.3.5). Catalysed by 5'/3'-nucleotidase: surE.
- dTTP => dTMP. dTTP + H2O <=> dTMP + Diphosphate (R11323, EC 3.6.1.9, 3.6.1.-). Catalysed by nucleoside triphosphate diphosphatase: mazG (FVE67_02355); nucleoside triphosphate pyrophosphatase: FVE67_02335.
- Adenosine <=> Adenine. Adenosine + Orthophosphate <=> Adenine + alpha-D-Ribose 1-phosphate (R01561, EC 2.4.2.1). Catalysed by purine-nucleoside phosphorylase: FVE67_06090.
- Xanthine => Xanthosine 5'-phosphate. Xanthosine 5'-phosphate + Diphosphate <=> Xanthine + 5-Phospho-alpha-D-ribose 1-diphosphate (R02142, EC 2.4.2.8). Catalysed by hypoxanthine phosphoribosyltransferase: hpt.
- Xanthosine 5'-phosphate => Xanthosine. Xanthosine 5'-phosphate + H2O <=> Xanthosine + Orthophosphate (R02719, EC 3.1.3.5). Catalysed by 5'/3'-nucleotidase: surE.
- Xanthosine <=> Xanthine. Xanthosine + Orthophosphate <=> Xanthine + alpha-D-Ribose 1-phosphate (R02297, EC 2.4.2.1). Catalysed by purine-nucleoside phosphorylase: FVE67_06090.
- ATP => AMP. ATP + H2O <=> AMP + Diphosphate (R00087, EC 3.6.1.9). Catalysed by nucleoside triphosphate diphosphatase: mazG.
- ATP => dATP. ATP + Formate <=> dATP + CO2 + H2O (R11634, EC 1.1.98.6). Catalysed by ribonucleoside-triphosphate reductase (formate): FVE67_02255.
- GTP => GMP. GTP + H2O <=> GMP + Diphosphate (R00426, EC 3.6.1.9). Catalysed by nucleoside triphosphate diphosphatase: mazG.
- GTP => dGTP. GTP + Formate <=> dGTP + CO2 + H2O (R11633, EC 1.1.98.6). Catalysed by ribonucleoside-triphosphate reductase (formate): FVE67_02255.
- UTP => UMP. UTP + H2O <=> UMP + Diphosphate (R00662, EC 3.6.1.9, 3.6.1.-). Catalysed by nucleoside triphosphate diphosphatase: mazG; nucleoside triphosphate pyrophosphatase: FVE67_02335.
- UTP => dUTP. UTP + Formate <=> dUTP + CO2 + H2O (R11635, EC 1.1.98.6). Catalysed by ribonucleoside-triphosphate reductase (formate): FVE67_02255.
- CTP => CMP. CTP + H2O <=> CMP + Diphosphate (R00515, EC 3.6.1.9, 3.6.1.-). Catalysed by nucleoside triphosphate diphosphatase: mazG; nucleoside triphosphate pyrophosphatase: FVE67_02335.
- CTP => dCTP. CTP + Formate <=> dCTP + CO2 + H2O (R11636, EC 1.1.98.6). Catalysed by ribonucleoside-triphosphate reductase (formate): FVE67_02255.
- XTP => Xanthosine 5'-phosphate. XTP + H2O <=> Xanthosine 5'-phosphate + Diphosphate (R02720, EC 3.6.1.66). Catalysed by XTP/dITP diphosphohydrolase: FVE67_09060.
- dIDP <=> dITP. ATP + dIDP <=> ADP + dITP (R03530, EC 2.7.4.6). Catalysed by nucleoside-diphosphate kinase: FVE67_00890.
- dITP => 2'-Deoxyinosine 5'-phosphate. dITP + H2O <=> 2'-Deoxyinosine 5'-phosphate + Diphosphate (R03531, EC 3.6.1.66). Catalysed by XTP/dITP diphosphohydrolase: FVE67_09060.
- 2'-Deoxyinosine 5'-phosphate => Deoxyinosine. 2'-Deoxyinosine 5'-phosphate + H2O <=> Deoxyinosine + Orthophosphate (R12958, EC 3.1.3.5). Catalysed by 5'/3'-nucleotidase: surE.
- Deoxyinosine <=> Hypoxanthine. Deoxyinosine + Orthophosphate <=> Hypoxanthine + 2-Deoxy-D-ribose 1-phosphate (R02748, EC 2.4.2.1). Catalysed by purine-nucleoside phosphorylase: FVE67_06090.
- IDP <=> ITP. ATP + IDP <=> ADP + ITP (R00722, EC 2.7.4.6). Catalysed by nucleoside-diphosphate kinase: FVE67_00890.
- dAMP <=> dADP. ATP + dAMP <=> ADP + dADP (R01547, EC 2.7.4.3). Catalysed by adenylate kinase: FVE67_02425, FVE67_04145.
- dAMP => Deoxyadenosine. dAMP + H2O <=> Deoxyadenosine + Orthophosphate (R02088, EC 3.1.3.5). Catalysed by 5'/3'-nucleotidase: surE.
- Deoxyadenosine <=> Adenine. Deoxyadenosine + Orthophosphate <=> Adenine + 2-Deoxy-D-ribose 1-phosphate (R02557, EC 2.4.2.1). Catalysed by purine-nucleoside phosphorylase: FVE67_06090.

This pathway is Nucleotide metabolism - Thermosulfurimonas marina.
KEGG pathway tmai01232
Class: Pathway map

[Modules complete in this genome]
- Adenine ribonucleotide biosynthesis, IMP => ADP,ATP (M00049)
- Guanine ribonucleotide biosynthesis, IMP => GDP,GTP (M00050)
- Pyrimidine ribonucleotide biosynthesis, UMP => UDP/UTP,CDP/CTP (M00052)
